# Phospholipid Biosynthesis CL(17:0cycw7/17:0cycw7/14:0/15:0cycw5) (SMP0122027, PW123335)

Organism: Pseudomonas aeruginosa
Category: Metabolic
Propagated by homology from PW001702

## Reactions and transport
1. Dihydroxyacetone phosphate + Hydrogen Ion + NADPH => NADP + Glycerol 3-phosphate; catalyst: glycerol-3-phosphate dehydrogenase (aerobic); EC 1.1.1.94
2. CDP-DG(14:0/15:0cycw5) + Glycerol 3-phosphate => Cytidine monophosphate + Hydrogen Ion + PGP(14:0/15:0cycw5); EC 2.7.8.5
3. Water + PGP(14:0/15:0cycw5) => PG(14:0/15:0cycw5) + Phosphate; catalyst: phosphatidylglycerophosphatase
4. PG(14:0/15:0cycw5) + PG(17:0cycw7/17:0cycw7) => Glycerol + CL(17:0cycw7/17:0cycw7/14:0/15:0cycw5); catalyst: cardiolipin synthase (clsA); EC 2.7.8.-
5. 9,10-Methylenehexadecanoyl-CoA + Glycerol 3-phosphate => Coenzyme A + LPA(17:0cycw7/0:0); catalyst: Glycerol-3-phosphate acyltransferase (plsB)
6. LPA(17:0cycw7/0:0) + acyl-[acp] => a holo-[acyl-carrier protein] + PA(17:0cycw7/17:0cycw7); EC 2.3.1.51
7. Cytidine triphosphate + Hydrogen Ion + PA(17:0cycw7/17:0cycw7) => CDP-DG(17:0cycw7/17:0cycw7) + Pyrophosphate
8. CDP-DG(17:0cycw7/17:0cycw7) + L-Serine => Cytidine monophosphate + PS(17:0cycw7/17:0cycw7) + Hydrogen Ion
9. PS(17:0cycw7/17:0cycw7) + Hydrogen Ion => PE(17:0cycw7/17:0cycw7) + Carbon dioxide; catalyst: Phosphatidylserine decarboxylase proenzyme (psd)
10. PG(14:0/15:0cycw5) + PE(17:0cycw7/17:0cycw7) => Ethanolamine + CL(17:0cycw7/17:0cycw7/14:0/15:0cycw5)
11. LPA(17:0cycw7/0:0) + 9,10-Methylenehexadecanoyl-CoA => Coenzyme A + PA(17:0cycw7/17:0cycw7)
12. acyl-[acp] + Glycerol 3-phosphate => LPA(17:0cycw7/0:0) + a holo-[acyl-carrier protein]; catalyst: Glycerol-3-phosphate acyltransferase (plsB); EC 2.3.1.15

## Linked pathways
Glycolysis and Pyruvate Dehydrogenase (SMP0000807) via Dihydroxyacetone phosphate

## Proteins
Cardiolipin synthase A (clsA, B7V5T6); acyl-[acp]; Phosphatidylserine decarboxylase proenzyme (psd, A6VD70); Glycerol-3-phosphate acyltransferase (plsB, B7V2U0)

## Metabolites
9,10-Methylenehexadecanoyl-CoA; CDP-DG(14:0/15:0cycw5); CDP-DG(17:0cycw7/17:0cycw7); CL(17:0cycw7/17:0cycw7/14:0/15:0cycw5); Carbon dioxide; Coenzyme A; Cytidine monophosphate; Cytidine triphosphate; Dihydroxyacetone phosphate; Ethanolamine; Glycerol; Glycerol 3-phosphate; Hydrogen Ion; L-Serine; LPA(17:0cycw7/0:0); NADP; NADPH; PA(17:0cycw7/17:0cycw7); PE(17:0cycw7/17:0cycw7); PG(14:0/15:0cycw5); PG(17:0cycw7/17:0cycw7); PGP(14:0/15:0cycw5); PS(17:0cycw7/17:0cycw7); Phosphate; Pyrophosphate; Water; a holo-[acyl-carrier protein]

## Summary
Phospholipids are membrane components in P. aeruginosa. All phospholipids contain sn-glycerol-3-phosphate esterified with fatty acids at the sn-1 and sn-2 positions. The reaction starts from a glycerone phosphate (dihydroxyacetone phosphate) produced in glycolysis. The glycerone phosphate is transformed into an sn-glycerol 3-phosphate (glycerol 3 phosphate) by NADPH-driven glycerol-3-phosphate dehydrogenase. sn-Glycerol 3-phosphate is transformed to a 1-acyl-sn-glycerol 3-phosphate (lysophosphatidic acid). This can be achieved by an sn-glycerol-3-phosphate acyltransferase that interacts either with a long-chain acyl-CoA or with an acyl-[acp]. The 1-acyl-sn-glycerol 3-phosphate is transformed into a 1,2-diacyl-sn-glycerol 3-phosphate (phosphatidic acid) through a 1-acylglycerol-3-phosphate O-acyltransferase. This compound is then converted into a CPD-diacylglycerol through a CTP phosphatidate cytididyltransferase. CPD-diacylglycerol can be transformed either into an L-1-phosphatidylserine or an L-1-phosphatidylglycerol-phosphate through a phosphatidylserine synthase or a phosphatidylglycerophosphate synthase, respectively. The L-1-phosphatidylserine transforms into L-1-phosphatidylethanolamine through a phosphatidylserine decarboxylase. On the other hand, L-1-phosphatidylglycerol-phosphate gets transformed into an L-1-phosphatidyl-glycerol through a phosphatidylglycerophosphatase. These 2 products combine to produce a cardiolipin and an ethanolamine. The L-1 phosphatidyl-glycerol can also interact with cardiolipin synthase resulting in a glycerol and a cardiolipin.